Pentose and glucuronate interconversions in Salmonella enterica subsp enterica serovar Enteritidis str PT23
Subsystem of AGORA2 Salmonella enterica subsp enterica serovar Enteritidis str PT23, a genome-scale metabolic model of Salmonella enterica subsp enterica serovar Enteritidis str PT23, version 2.01. It holds 30 reactions and 55 genes.

1. 2-dehydro-3-deoxy-D-pentonate aldolase (2DDPENGAL)
   2-Dehydro-3-deoxy-L-pentonate <-> glycolaldehyde + Pyruvate  (cytosol)
   Genes: WP_001198739.1

2. 2-Dehydro-3-deoxy-D-fuconate glycolaldehyde (DHDOFGA)
   2-Dehydro-3-deoxy-D-fuconate <-> (R)-lactaldehyde + Pyruvate  (cytosol)
   Genes: WP_001198739.1

3. lacaldehyde reductase (R-propane-1,2-diol forming) (LCARR), EC 1.1.1.77
   proton + (R)-lactaldehyde + Nicotinamide adenine dinucleotide - reduced <-> (R)-propane-1,2-diol + Nicotinamide adenine dinucleotide  (cytosol)
   Genes: WP_000009264.1 or SEE23_RS38200 or WP_000013564.1

4. arabinose-5-phosphate isomerase (A5PISO), EC 5.3.1.13
   D-ribulose 5-phosphate(2-) <-> D-Arabinose 5-phosphate  (cytosol)
   Genes: SEE23_RS27880 or SEE23_RS29765

5. ATP:D-arabinose 5-phosphotransferase (ARABDPT)
   D-Arabinose + ATP <-> ADP + D-Arabinose 5-phosphate + proton  (cytosol)
   Genes: SEE23_RS33865

6. altronate hydrolase (ALTRH), EC 4.2.1.7
   D-Altronate -> 2-Dehydro-3-deoxy-D-gluconate + Water  (cytosol)
   Genes: SEE23_RS24675

7. 2-dehydro-3-deoxygluconokinase (DDGLK), EC 2.7.1.178, 2.7.1.45
   2-Dehydro-3-deoxy-D-gluconate + ATP -> 2-Dehydro-3-deoxy-D-gluconate 6-phosphate + ADP + proton  (cytosol)
   Genes: SEE23_RS26480

8. 2-deoxy-D-gluconate 3-dehydrogenase (DGC3D2)
   2-Dehydro-3-deoxy-D-gluconate + Nicotinamide adenine dinucleotide <-> 2,5-Diketo-3-deoxy-D-gluconate + proton + Nicotinamide adenine dinucleotide - reduced  (cytosol)
   Genes: SEE23_RS29760 or WP_000602485.1

9. L-arabinose isomerase (ARAI), EC 5.3.1.4
   L-arabinose <-> L-Ribulose  (cytosol)
   Genes: (SEE23_RS30680 or WP_000151703.1) or (SEE23_RS44760 or SEE23_RS44060 or SEE23_RS33650 or WP_001170622.1 or SEE23_RS33550)

10. 2-deoxy-D-gluconate 3-dehydrogenase (DOGDH)
   2-Deoxy-D-gluconate + Nicotinamide adenine dinucleotide <-> 3-Dehydro-2-deoxy-D-gluconate + proton + Nicotinamide adenine dinucleotide - reduced  (cytosol)
   Genes: SEE23_RS29760 or WP_000602485.1

11. D ribose aldose ketose isomerase (DRIBI)
   D-ribose <-> D-ribulose  (cytosol)
   Genes: SEE23_RS40505

12. L-Galactono-1,4-lactone:oxygen 3-oxidoreductase (GLACOR)
   L-Galactono-1,4-lactone + O2 <-> L-ascorbate + Hydrogen peroxide + proton  (cytosol)
   Genes: WP_000853982.1

13. D-Gluconate:NAD+ 5-oxidoreductase (GLCNOR)
   D-gluconate + Nicotinamide adenine dinucleotide <-> 5-Dehydro-D-gluconate + proton + Nicotinamide adenine dinucleotide - reduced  (cytosol)
   Genes: WP_000998685.1 or WP_000125686.1

14. D-Galactono-1,4-lactone hydroxyacylhydrolase (GLHAH)
   gamma-D-Galactonolactone + Water <-> D-Galactonate + proton  (cytosol)
   Genes: WP_000560527.1

15. ATP:D-galacturonate 1-phosphotransferase (GLRNTPT)
   ATP + D-Galacturonate <-> ADP + D-Galacturonate 1-phosphate  (cytosol)
   Genes: WP_000132082.1

16. glucuronate isomerase (D-glucuronate) (GUI1), EC 5.3.1.12
   D-glucuronate <-> D-Fructuronate  (cytosol)
   Genes: SEE23_RS31225 or WP_000190182.1

17. Mannonate oxidoreductase (MANAO), EC 1.1.1.57
   D-Mannonate + Nicotinamide adenine dinucleotide <-> D-Fructuronate + proton + Nicotinamide adenine dinucleotide - reduced  (cytosol)
   Genes: (WP_001181268.1 or SEE23_RS31220 or SEE23_RS30960 or SEE23_RS39610) or (WP_000379526.1 or WP_000437138.1)

18. glucuronate isomerase (D-galacturonate) (GUI2), EC 5.3.1.12
   D-Galacturonate <-> D-Tagaturonate  (cytosol)
   Genes: SEE23_RS31225 or WP_000190182.1

19. 3-keto-L-gulonate 6-phosphate decarboxylase (KG6PDC), EC 4.1.1.85
   3-keto-L-gulonate-6-phosphate + proton -> Carbon dioxide + L-Xylulose 5-phosphate  (cytosol)
   Genes: SEE23_RS30345

20. L-ribulose-5-phosphate 3-epimerase (RB5PE), EC 5.1.3.22, 5.-.-.-
   L-Ribulose 5-phosphate <-> L-Xylulose 5-phosphate  (cytosol)
   Genes: 696868.4.1234_37.peg or 696868.4.3424_38.peg or 696868.4.4335_38.peg

21. D-mannonate hydrolyase (MNNH), EC 4.2.1.8
   D-Mannonate -> 2-Dehydro-3-deoxy-D-gluconate + Water  (cytosol)
   Genes: WP_000815479.1 or SEE23_RS31215

22. ATP:D-ribulose-5-phosphate 1-phosphotransferase (PRKIN), EC 2.7.1.19
   ATP + D-ribulose 5-phosphate(2-) <-> ADP + proton + D-Ribulose 1,5-bisphosphate  (cytosol)
   Genes: WP_001274690.1 or SEE23_RS28740

23. L-ribulose-phosphate 4-epimerase (RBP4E), EC 5.1.3.4
   L-Ribulose 5-phosphate <-> D-xylulose 5-phosphate(2-)  (cytosol)
   Genes: WP_001170769.1 or WP_000893174.1 or SEE23_RS30685 or WP_000888705.1

24. Rhamnulokinase (RMK2), EC 2.7.1.5
   ATP + L-xylulose <-> ADP + proton + L-Xylulose 1-phosphate  (cytosol)
   Genes: SEE23_RS44645 or WP_000143967.1

25. UDP galactose:undecaprenyl-phosphate galactose phosphotransferase (UCPGPT)
   Undecaprenyl phosphate + UDP-D-galactose(2-) <-> alpha-D-Galactosyl-diphosphoundecaprenol + UMP  (cytosol)
   Genes: WP_000368707.1 or SEE23_RS33660

26. UDP-glucose 4,6-hydro-lyase (UDP-4-dehydro-6-deoxy-D-glucose-forming) (UDPG46HL)
   UDPglucose <-> Water + UDP-4-dehydro-6-deoxy-D-glucose  (cytosol)
   Genes: WP_000815479.1 or SEE23_RS31215

27. UDPglucoseNAD+ oxidoreductase (UDPGDr), EC 1.1.1.22
   Water + 2 Nicotinamide adenine dinucleotide + UDPglucose <-> 3 proton + 2 Nicotinamide adenine dinucleotide - reduced + UDP-D-glucuronate  (cytosol)
   Genes: SEE23_RS33670 or WP_000704825.1

28. xylose isomerase (XYLI1), EC 5.3.1.5
   aldehydo-D-xylose <-> D-xylulose  (cytosol)
   Genes: (SEE23_RS26740 or WP_001149563.1) or (SEE23_RS36175 or WP_000790036.1)

29. 3-Dehydro-L-gulonate:NAD+ 2-oxidoreductase (3DGUR), EC 1.1.1.130
   3-dehydro-L-gulonate + Nicotinamide adenine dinucleotide phosphate <-> (4R,5S)-4,5,6-trihydroxy-2,3-dioxohexanoate + proton + Nicotinamide adenine dinucleotide phosphate - reduced  (cytosol)
   Genes: SEE23_RS26775 or SEE23_RS26775

30. 2,3 dioxo-L-gulonate reductase (DOGULNR), EC 1.1.1.-
   (4R,5S)-4,5,6-trihydroxy-2,3-dioxohexanoate + proton + Nicotinamide adenine dinucleotide - reduced -> 3-dehydro-L-gulonate + Nicotinamide adenine dinucleotide  (cytosol)
   Genes: SEE23_RS26775 or SEE23_RS26775

Genes: WP_001198739.1, SEE23_RS26775, SEE23_RS27880, SEE23_RS29765, SEE23_RS24675, SEE23_RS33865, SEE23_RS30680, WP_000151703.1, SEE23_RS44760, SEE23_RS44060, SEE23_RS33650, WP_001170622.1, SEE23_RS33550, SEE23_RS26480, SEE23_RS29760, WP_000602485.1, SEE23_RS40505, WP_000853982.1, WP_000998685.1, WP_000125686.1, WP_000560527.1, WP_000132082.1, SEE23_RS31225, WP_000190182.1, SEE23_RS30345, WP_000009264.1, SEE23_RS38200, WP_000013564.1, WP_001181268.1, SEE23_RS31220, SEE23_RS30960, SEE23_RS39610, WP_000379526.1, WP_000437138.1, WP_000815479.1, SEE23_RS31215, WP_001274690.1, SEE23_RS28740, 696868.4.1234_37.peg, 696868.4.3424_38.peg, 696868.4.4335_38.peg, WP_001170769.1, WP_000893174.1, SEE23_RS30685, WP_000888705.1, SEE23_RS44645, WP_000143967.1, WP_000368707.1, SEE23_RS33660, SEE23_RS33670, WP_000704825.1, SEE23_RS26740, WP_001149563.1, SEE23_RS36175, WP_000790036.1